Pyruvate metabolism - Chromobacterium sp. HL1
KEGG pathway chhl00620
Organism: Chromobacterium sp. HL1 (Prokaryotes > Bacteria > Betaproteobacteria > Neisseriales)
Derived from the reference map by orthology, which does not show that the pathway is active here.
Only part of this genome's gene assignments is listed here.
Class: Metabolism > Carbohydrate metabolism

Reactions
Phosphoenolpyruvate => Pyruvate. ATP + Pyruvate <=> ADP + Phosphoenolpyruvate (R00200, EC 2.7.1.40). Catalysed by pyruvate kinase: pyk (AB1Z25_22280).
Acetate <=> Acetyl adenylate. ATP + Acetate <=> Diphosphate + Acetyl adenylate (R00316, EC 6.2.1.1). Catalysed by acetyl-CoA synthetase: acs (AB1Z25_06915).
Acetyl adenylate <=> Acetyl-CoA. Acetyl adenylate + CoA <=> AMP + Acetyl-CoA (R00236, EC 6.2.1.1). Catalysed by acetyl-CoA synthetase: acs.
Phosphoenolpyruvate => Pyruvate. Nucleoside triphosphate + Pyruvate <=> NDP + Phosphoenolpyruvate (R02320, EC 2.7.1.40). Catalysed by pyruvate kinase: pyk.
(S)-Malate <=> Fumarate. (S)-Malate <=> Fumarate + H2O (R01082, EC 4.2.1.2). Catalysed by fumarate hydratase, class II: fumC (AB1Z25_09335).
Acetaldehyde <=> Acetyl-CoA. Acetaldehyde + CoA + NAD+ <=> Acetyl-CoA + NADH + H+ (R00228, EC 1.2.1.10). Catalysed by acetaldehyde dehydrogenase / alcohol dehydrogenase: adhE (AB1Z25_03410).
Ethanol <=> Acetaldehyde. Ethanol + NAD+ <=> Acetaldehyde + NADH + H+ (R00754, EC 1.1.1.1). Catalysed by acetaldehyde dehydrogenase / alcohol dehydrogenase: adhE.
